Lactobacillus kunkeei strain LMbo (Tjmoutinho/Lactobacillus): Glutathione metabolism
Organism: Apilactobacillus kunkeei
4 reactions and 3 genes.
The model file names no subsystems; reactions are grouped by the subsystem or pathway that their identifiers have in BiGG, VMH, KEGG or MetaCyc, so a group may be only a fragment of its pathway.

1. L-cysteinylglycine dipeptidase (rxn00650_c), EC 3.4.11.1, 3.4.11.2, 3.4.11.23
   H2O + Cys-Gly ⇌ Glycine + L-Cysteine  (cytosol)
   Genes: 148814_._13_._peg_._1136

2. glutathione gamma-glutamylaminopeptidase (rxn00350_c), EC 2.3.2.2, 3.4.19.13
   L-Glutamate + Cys-Gly → H2O + GSH  (cytosol)

3. Glutathione:hydrogen-peroxide oxidoreductase (rxn00205_c), EC 1.11.1.9
   H2O2 + 2 GSH → 2 H2O + Oxidized glutathione  (cytosol)
   Genes: 148814_._13_._peg_._653 or 148814_._13_._peg_._653

4. Thiosulfate:thiol sulfurtransferase (rxn06060_c), EC 2.8.1.3
   2 GSH + H2S2O3 ⇌ H+ + Sulfite + Oxidized glutathione + H2S  (cytosol)
   Genes: 148814_._13_._peg_._893